One subsystem of SRR9206399.asm1 (Gibbons-Lab/2021_microbiome_course_data), a genome-scale metabolic model of an organism or community that the file does not name: 41 reactions and 30 genes.
The model file names no subsystems; reactions are grouped by the subsystem or pathway that their identifiers have in BiGG, VMH, KEGG or MetaCyc, so a group may be only a fragment of its pathway.

1. L arabinitol transport via passive diffusion
   L Arabinitol [extracellular space] <-> L Arabinitol [cytosol]

2. Acetaldehyde reversible transport
   Acetaldehyde [extracellular space] <-> Acetaldehyde [cytosol]
   Genes: none (spontaneous)

3. L alanine reversible transport via proton symport
   L-Alanine [extracellular space] + H+ [extracellular space] -> L-Alanine [cytosol] + H+ [cytosol]
   Genes: k141_20_67

4. Alanine-Sodium symporter
   L-Alanine [extracellular space] + Sodium [extracellular space] -> L-Alanine [cytosol] + Sodium [cytosol]
   Genes: k141_20_67 or k141_30_152

5. L-asparagine transport in via sodium symport
   L-Asparagine [extracellular space] + Sodium [extracellular space] -> L-Asparagine [cytosol] + Sodium [cytosol]
   Genes: k141_30_152

6. Benzoate transport (diffusion)
   Benzoate [extracellular space] <-> Benzoate [cytosol]
   Genes: none (spontaneous)

7. CAATPS
   ATP [cytosol] + 2 Calcium [cytosol] + H2O [cytosol] -> ADP [cytosol] + 2 Calcium [extracellular space] + H+ [extracellular space] + Phosphate [cytosol]
   Genes: k141_80_91

8. CO2 transporter via diffusion
   CO2 [extracellular space] <-> CO2 [cytosol]
   Genes: none (spontaneous)

9. Deoxyribose transport via ABC system
   ATP [cytosol] + Deoxyribose [extracellular space] + H2O [cytosol] -> ADP [cytosol] + Deoxyribose [cytosol] + H+ [cytosol] + Phosphate [cytosol]
   Genes: k141_49_63

10. D lactate transport via proton symport
   H+ [extracellular space] + D-Lactate [extracellular space] -> H+ [cytosol] + D-Lactate [cytosol]
   Genes: k141_31_57

11. Iron  II  transport
   Fe2+ [extracellular space] -> Fe2+ [cytosol]
   Genes: k141_20_62 or k141_49_54 or k141_79_20 or k141_91_147

12. Glycoaldehydye reversible transport
   Glycolaldehyde [extracellular space] <-> Glycolaldehyde [cytosol]

13. D-glucose transport in via proton symport
   D-Glucose [extracellular space] + H+ [extracellular space] -> D-Glucose [cytosol] + H+ [cytosol]
   Genes: k141_10_19 or k141_30_98

14. Glyceraldehyde facilitated diffusion
   D-Glyceraldehyde [extracellular space] <-> D-Glyceraldehyde [cytosol]
   Genes: k141_79_59

15. Glycolate transport via diffusion
   Glycolate [extracellular space] <-> Glycolate [cytosol]

16. Glycolate transport via proton symport, reversible
   Glycolate [extracellular space] + H+ [extracellular space] -> Glycolate [cytosol] + H+ [cytosol]
   Genes: k141_31_57

17. Glycerol transport via channel
   Glycerol [cytosol] <-> Glycerol [extracellular space]
   Genes: k141_79_59

18. Glycine reversible transport via proton symport
   Glycine [extracellular space] + H+ [extracellular space] -> Glycine [cytosol] + H+ [cytosol]
   Genes: k141_20_67

19. Glycine transport via sodium symport
   Glycine [extracellular space] + Sodium [extracellular space] -> Glycine [cytosol] + Sodium [cytosol]
   Genes: k141_30_152

20. Guanine transport
   Guanine [extracellular space] <-> Guanine [cytosol]
   Genes: k141_62_105

21. H2O transport via diffusion
   H2O [extracellular space] <-> H2O [cytosol]
   Genes: k141_10_19 or k141_78_256 or k141_79_59 (can also be spontaneous)

22. Potassium reversible transport  via proton symport
   H+ [extracellular space] + Potassium [extracellular space] -> H+ [cytosol] + Potassium [cytosol]
   Genes: k141_69_99 or (k141_53_93 and k141_69_99)

23. Lactose transport via proton symport
   H+ [extracellular space] + Lactose [extracellular space] -> H+ [cytosol] + Lactose [cytosol]

24. L lactate reversible transport via proton symport
   H+ [extracellular space] + L-Lactate [extracellular space] -> H+ [cytosol] + L-Lactate [cytosol]
   Genes: k141_31_57

25. D mannose transport in via proton symport
   H+ [extracellular space] + D-Mannose [extracellular space] -> H+ [cytosol] + D-Mannose [cytosol]
   Genes: k141_10_99

26. Sodium transport (uniport)
   Sodium [extracellular space] -> Sodium [cytosol]
   Genes: k141_10_19 or k141_10_8

27. Sodium proton antiporter  HNA is 11
   H+ [extracellular space] + Sodium [cytosol] -> H+ [cytosol] + Sodium [extracellular space]
   Genes: k141_55_89 or k141_65_87 or k141_69_17

28. Ammonia reversible transport
   Ammonium [extracellular space] <-> Ammonium [cytosol]
   Genes: k141_53_100

29. NO transport (diffusion)
   Nitric oxide [extracellular space] <-> Nitric oxide [cytosol]

30. Octadecenoate  n C181  transport in via uniport
   Octadecenoate (n-C18:1) [extracellular space] <-> Octadecenoate (n-C18:1) [cytosol]

31. Heme transport
   Protoheme [extracellular space] <-> Protoheme [cytosol]

32. Phosphate reversible transport via symport
   H+ [extracellular space] + Phosphate [extracellular space] -> H+ [cytosol] + Phosphate [cytosol]
   Genes: k141_63_106 or k141_69_69

33. L proline reversible transport via proton symport
   H+ [extracellular space] + L-Proline [extracellular space] -> H+ [cytosol] + L-Proline [cytosol]
   Genes: k141_29_85

34. Na+/Proline-L symporter
   Sodium [extracellular space] + L-Proline [extracellular space] -> Sodium [cytosol] + L-Proline [cytosol]
   Genes: k141_10_8

35. Putrescine/ornithine antiporter
   Ornithine [cytosol] + Putrescine [extracellular space] <-> Ornithine [extracellular space] + Putrescine [cytosol]

36. Spermidine transport in via proton antiport
   H+ [extracellular space] + Spermidine [cytosol] -> H+ [cytosol] + Spermidine [extracellular space]

37. Succinate transport via proton symport
   H+ [extracellular space] + Succinate [extracellular space] -> H+ [cytosol] + Succinate [cytosol]
   Genes: k141_16_379

38. Thymine reversible transport via facilated diffusion
   Thymine [extracellular space] <-> Thymine [cytosol]
   Genes: k141_62_105

39. Uracil transport via facilated diffusion
   Uracil [extracellular space] <-> Uracil [cytosol]
   Genes: k141_53_285 or k141_62_105

40. Urea transport via facilitate diffusion
   Urea [extracellular space] <-> Urea [cytosol]
   Genes: k141_10_19 or k141_10_8 or k141_72_51 or k141_79_59

41. D xylose reversible transport
   D-Xylose [extracellular space] <-> D-Xylose [cytosol]
   Genes: k141_16_132 or k141_57_145

Subsystem: Transport, extracellular